Alanine, aspartate and glutamate metabolism in Chlamydophila pneumoniae AR39
Subsystem of Path2Models BMID000000142043, a genome-scale metabolic model of Chlamydophila pneumoniae AR39. It holds 12 reactions and 3 genes.
The model assigns no subsystems; reactions are grouped by the KEGG pathway of their KEGG reaction, so a group may be only a fragment of its pathway. Arrows are two-way because the pipeline did not curate directions.

- L-glutamine zwitterion + beta-D-fructofuranose 6-phosphate(2-) <=> 2-ammonio-2-deoxy-D-glucopyranose 6-phosphate(1-) + L-glutamate in the intracellular. L-glutamine:D-fructose-6-phosphate isomerase (deaminating) (EC 2.6.1.16), encoded by CP0892 or MetaCyc_GI7B_921_MONOMER.
- oxaloacetate + L-glutamate <=> 2-oxoglutarate + L-aspartate(1-) in the intracellular. L-Aspartate:2-oxoglutarate aminotransferase (EC 2.6.1.1), encoded by CP0005.
- H(+) + NADH(2-) + 2-oxoglutarate + L-glutamine zwitterion <=> NAD(+) + 2 L-glutamate in the intracellular. L-glutamate:NAD+ oxidoreductase (transaminating) (EC 1.4.1.14), encoded by CP0005.
- H(+) + 2-oxoglutarate + L-glutamine zwitterion + NADPH <=> NADP(+) + 2 L-glutamate in the intracellular. L-Glutamate:NADP+ oxidoreductase (transaminating) (EC 1.4.1.13), encoded by CP0005.
- H2O + NAD(+) + L-glutamate <=> H(+) + NADH(2-) + NH4(+) + 2-oxoglutarate in the intracellular. L-glutamate:NAD+ oxidoreductase (deaminating) (EC 1.4.1.2, 1.4.1.3, 1.4.1.4), encoded by CP0005.
- H2O + NADP(+) + L-glutamate <=> H(+) + NH4(+) + 2-oxoglutarate + NADPH in the intracellular. L-Glutamate:NADP+ oxidoreductase (deaminating) (EC 1.4.1.13, 1.4.1.2, 1.4.1.3, 1.4.1.4), encoded by CP0005.
- pyruvate + L-glutamate <=> 2-oxoglutarate + L-alanine zwitterion in the intracellular. L-Alanine:2-oxoglutarate aminotransferase (EC 2.6.1.2), encoded by CP0005.
- H2O + L-glutamine zwitterion <=> NH4(+) + L-glutamate in the intracellular. L-Glutamine amidohydrolase (EC 1.4.1.13, 1.4.7.1, 3.5.1.2, 3.5.1.38, 4.3.3.6, 6.3.5.4, 6.3.5.5), no gene assigned.
- H2O + 2 ATP + L-glutamine zwitterion + bicarbonate <=> 2 H(+) + carbamoyl phosphate(2-) + 2 ADP + L-glutamate + phosphate in the intracellular. hydrogen-carbonate:L-glutamine amido-ligase (ADP-forming, carbamate-phosphorylating) (EC 6.3.5.5), no gene assigned.
- H(+) + N-carbamoyl-L-aspartate(2-) + phosphate <=> carbamoyl phosphate(2-) + L-aspartate(1-) in the intracellular. carbamoyl-phosphate:L-aspartate carbamoyltransferase (EC 2.1.3.2), no gene assigned.
- H(+) + IMP(2-) + L-aspartate(1-) + GTP <=> 2 H(+) + GDP(2-) + N(6)-(1,2-dicarboxylatoethyl)-AMP(4-) + phosphate in the intracellular. IMP:L-aspartate ligase (GDP-forming) (EC 6.3.4.4), no gene assigned.
- AMP + fumarate(2-) <=> N(6)-(1,2-dicarboxylatoethyl)-AMP(4-) in the intracellular. N6-(1,2-dicarboxyethyl)AMP AMP-lyase (fumarate-forming) (EC 4.3.2.2), no gene assigned.